KBase model GCF_001936235.1: Alanine, aspartate and glutamate metabolism
Organism: Lactobacillus jensenii
9 reactions and 6 genes.
The model file names no subsystems; reactions are grouped by the subsystem or pathway that their identifiers have in BiGG, VMH, KEGG or MetaCyc, so a group may be only a fragment of its pathway.

1. L-Aspartate:ammonia ligase (AMP-forming) (rxn00340_c0), EC 6.3.1.1, 6.3.5.4
   ATP + NH3 + L-Aspartate → PPi + AMP + 2 H+ + L-Asparagine  (cytosol)
   Genes: asnA
   KEGG R00483

2. Succinate-semialdehyde:NAD+ oxidoreductase (rxn00508_c0), EC 1.2.1.16, 1.2.1.24
   H2O + NAD + 4-Oxobutanoate ⇌ NADH + Succinate + 2 H+  (cytosol)
   Genes: BUE77_RS07450
   KEGG R00713

3. L-Alanine:glyoxylate aminotransferase (rxn00272_c0), EC 2.6.1.44
   Pyruvate + Glycine → L-Alanine + Glyoxalate  (cytosol)
   KEGG R00369

4. L-aspartate:L-glutamine amido-ligase (AMP-forming) (rxn00416_c0), EC 6.3.5.4
   H2O + ATP + L-Aspartate + L-Glutamine → PPi + AMP + L-Glutamate + 2 H+ + L-Asparagine  (cytosol)
   Genes: asnB
   KEGG R00578

5. L-glutamine:D-fructose-6-phosphate isomerase (deaminating) (rxn00555_c0), EC 2.6.1.16
   L-Glutamine + D-fructose-6-phosphate ⇌ L-Glutamate + D-Glucosamine phosphate  (cytosol)
   Genes: glmS
   KEGG R00768

6. L-Glutamate:ammonia ligase (ADP-forming) (rxn00187_c0), EC 6.3.1.2
   ATP + NH3 + L-Glutamate → ADP + Phosphate + L-Glutamine + H+  (cytosol)
   Genes: glnA
   KEGG R00253

7. L-Glutamate:NADP+ oxidoreductase (transaminating) (rxn00085_c0), EC 1.4.1.13
   NADPH + 2-Oxoglutarate + L-Glutamine + H+ → NADP + 2 L-Glutamate  (cytosol)
   KEGG R00114

8. L-Aspartate:2-oxoglutarate aminotransferase (rxn00260_c0), EC 2.6.1.1
   2-Oxoglutarate + L-Aspartate ⇌ L-Glutamate + Oxaloacetate  (cytosol)
   Genes: BUE77_RS05360
   KEGG R00355

9. 4-Aminobutanoate:2-oxoglutarate aminotransferase (rxn01204_c0), EC 2.6.1.19
   L-Glutamate + 4-Oxobutanoate → 2-Oxoglutarate + GABA  (cytosol)
   KEGG R01648

Genes: asnB, asnA, glmS, BUE77_RS07450, glnA, BUE77_RS05360